One subsystem of Pantoea.dispersa_19_model (LanCong07/maize), a genome-scale metabolic model of Pantoea dispersa: 4 reactions and 1 gene.
The model file names no subsystems; reactions are grouped by the subsystem or pathway that their identifiers have in BiGG, VMH, KEGG or MetaCyc, so a group may be only a fragment of its pathway.

- Crotonoyl-CoA + H+ + NADH → Butanoyl-CoA + NAD+ in the cytosol. Acyl-CoA dehydrogenase (butanoyl-CoA) (EC 1.3.1.44, 1.3.1.9, 1.3.99.2), no gene assigned. KEGG R01171; MetaNetX MNXR95305.
- H+ + Trans-Hex-2-enoyl-CoA + NADH ⇌ Hexanoyl-CoA (n-C6:0CoA) + NAD+ in the cytosol. Acyl-CoA dehydrogenase (hexanoyl-CoA) (EC 1.3.1.44), encoded by bin3_fa_20. MetaNetX MNXR95308.
- NAD+ + Octanoyl-CoA (n-C8:0CoA) ⇌ H+ + NADH + Trans-Oct-2-enoyl-CoA in the cytosol. Acyl-CoA dehydrogenase (octanoyl-CoA) (EC 1.3.99.3), encoded by bin3_fa_20. MetaNetX MNXR95310.
- NAD+ + Tetradecanoyl-CoA (n-C14:0CoA) ⇌ H+ + NADH + Trans-Tetradec-2-enoyl-CoA in the cytosol. Acyl-CoA dehydrogenase (tetradecanoyl-CoA) (EC 1.3.99.3), encoded by bin3_fa_20. MetaNetX MNXR95315.

Subsystem: Fatty Acid Degradation